Phenylalanine, tyrosine and tryptophan biosynthesis in Lacticaseibacillus casei 12A
Subsystem of Lactobacillus casei 12A (Tjmoutinho/Lactobacillus), a genome-scale metabolic model of Lacticaseibacillus casei 12A. It holds 7 reactions and 10 genes.
The model file names no subsystems; reactions are grouped by the subsystem or pathway that their identifiers have in BiGG, VMH, KEGG or MetaCyc, so a group may be only a fragment of its pathway.

1. Shikimate:NADP+ 3-oxidoreductase, EC 1.1.1.25, 1.1.1.282
   NADP + Shikimate ⇌ NADPH + H+ + 3-Dehydroshikimate  (cytosol)
   Genes: 1051650_._8_._peg_._3006 or 1051650_._8_._peg_._3052 or 1051650_._8_._peg_._3168

2. L-arogenate:2-oxoglutarate aminotransferase, EC 2.6.1.57, 2.6.1.78
   Oxaloacetate + Pretyrosine ⇌ L-Aspartate + Prephenate  (cytosol)
   Genes: 1051650_._8_._peg_._1824 or 1051650_._8_._peg_._2333

3. N-(5-Phospho-D-ribosyl)anthranilate:pyrophosphate phosphoribosyl-transferase, EC 2.4.2.18
   Anthranilate + PRPP → PPi + H+ + N-5-phosphoribosyl-anthranilate  (cytosol)
   Genes: 1051650_._8_._peg_._536

4. N-(5-Phospho-beta-D-ribosyl)anthranilate ketol-isomerase, EC 5.3.1.24
   N-5-phosphoribosyl-anthranilate ⇌ 1-(2-carboxyphenylamino)-1-deoxyribulose 5-phosphate  (cytosol)
   Genes: 1051650_._8_._peg_._534

5. 1-(2-Carboxyphenylamino)-1-deoxy-D-ribulose-5-phosphate carboxy-lyase(cyclizing), EC 4.1.1.48
   H+ + 1-(2-carboxyphenylamino)-1-deoxyribulose 5-phosphate → H2O + CO2 + Indoleglycerol phosphate  (cytosol)
   Genes: 1051650_._8_._peg_._535

6. (1S,2R)-1-C-(indol-3-yl)glycerol 3-phosphate D-glyceraldehyde-3-phosphate-lyase, EC 4.1.2.8, 4.2.1.20
   Indoleglycerol phosphate ⇌ Glyceraldehyde3-phosphate + indol  (cytosol)
   Genes: 1051650_._8_._peg_._532 and 1051650_._8_._peg_._533

7. L-serine hydro-lyase (adding indole; L-tryptophan-forming), EC 4.2.1.122, 4.2.1.20
   L-Serine + indol → H2O + L-Tryptophan  (cytosol)
   Genes: 1051650_._8_._peg_._532 and 1051650_._8_._peg_._533